synechoxanthin biosynthesis in an organism or community that the file does not name
Subsystem of Generated from BioCyc Pathway/Genome Database (bernardnguyen/RetSynth), a genome-scale metabolic model of an organism or community that the file does not name. It holds 6 reactions and 2 genes.

reaction | equation | compartment | EC | gene rule | PMID
RXN-10648 | all-trans-beta-carotene + 2 an oxidized electron acceptor => beta,chi-carotene + 2 a reduced electron acceptor | CCO-CYTOSOL | - | G-11377 | -
RXN-10649 | beta,chi-carotene + 2 an oxidized electron acceptor => renierapurpurin + 2 a reduced electron acceptor | CCO-CYTOSOL | - | G-11377 | -
RXN-10650 | renierapurpurin + H2O + an oxidized electron acceptor => 18-hydroxyrenierapurpurin + a reduced electron acceptor | CCO-CYTOSOL | - | G-11378 | -
RXN-10651 | 18-hydroxyrenierapurpurin + H2O + 2 an oxidized electron acceptor => chi,chi-caroten-18-oate + 2 a reduced electron acceptor + H+ | CCO-CYTOSOL | - | - | -
RXN-10652 | chi,chi-caroten-18-oate + H2O + an oxidized electron acceptor => 18'-hydroxy-chi,chi-caroten-18-oate + a reduced electron acceptor | CCO-CYTOSOL | - | G-11378 | -
RXN-10653 | 18'-hydroxy-chi,chi-caroten-18-oate + H2O + 2 an oxidized electron acceptor => H+ + synechoxanthin + 2 a reduced electron acceptor | CCO-CYTOSOL | - | - | -

Genes: G-11377, G-11378